A KEGG organism pathway
Organism: Candidatus Arthromitus sp. SFB-mouse-Japan (Prokaryotes > Bacteria > Clostridia > Neoarthromitus)
Genes are placed on KEGG's reference pathway by orthology. The organism may not use every step.

[Genes]
SFBM_r0001: 16S ribosomal RNA [K01977]
SFBM_r0004: 16S ribosomal RNA [K01977]
SFBM_r0007: 16S ribosomal RNA [K01977]
SFBM_r0010: 16S ribosomal RNA [K01977]
SFBM_r0013: 16S ribosomal RNA [K01977]
SFBM_r0016: 16S ribosomal RNA [K01977]
SFBM_r0002: 23S ribosomal RNA [K01980]
SFBM_r0005: 23S ribosomal RNA [K01980]
SFBM_r0008: 23S ribosomal RNA [K01980]
SFBM_r0011: 23S ribosomal RNA [K01980]
SFBM_r0014: 23S ribosomal RNA [K01980]
SFBM_r0017: 23S ribosomal RNA [K01980]
SFBM_r0003: 5S ribosomal RNA [K01985]
SFBM_r0006: 5S ribosomal RNA [K01985]
SFBM_r0009: 5S ribosomal RNA [K01985]
SFBM_r0012: 5S ribosomal RNA [K01985]
SFBM_r0015: 5S ribosomal RNA [K01985]
SFBM_r0018: 5S ribosomal RNA [K01985]
SFBM_0257: hypothetical protein [K02945]
SFBM_0636: 4-hydroxy-3-methylbut-2-enyl diphosphate reductase [K02945]
rpsB (SFBM_0718): 30S ribosomal protein S2 [K02967]
rpsC (SFBM_1390): 30S ribosomal protein S3 [K02982]
rpsD (SFBM_1370): 30S ribosomal protein S4 [K02986]
rpsE (SFBM_1379): 30S ribosomal protein S5 [K02988]
SFBM_1502: 30S ribosomal protein S6 [K02990]
rpsG (SFBM_1400): 30S ribosomal protein S7 [K02992]
rpsH (SFBM_1382): 30S ribosomal protein S8 [K02994]
SFBM_1362: 30S ribosomal protein S9 [K02996]
rpsJ (SFBM_1397): 30S ribosomal protein S10 [K02946]
SFBM_1371: ribosomal protein S11 [K02948]
rpsL (SFBM_1401): 30S ribosomal protein S12 [K02950]
rpsM (SFBM_1372): 30S ribosomal protein S13 [K02952]
rpsN (SFBM_1383): 30S ribosomal protein S14 [K02954]
SFBM_0735: 30S ribosomal protein S15 [K02956]
SFBM_0669: ribosomal protein S16 [K02959]
rpsQ (SFBM_1387): 30S ribosomal protein S17 [K02961]
rpsR (SFBM_1500): 30S ribosomal protein S18 [K02963]
rpsS (SFBM_1392): 30S ribosomal protein S19 [K02965]
rpsT (SFBM_0946): 30S ribosomal protein S20 [K02968]
rpsU (SFBM_0928): 30S ribosomal protein S21 [K02970]
SFBM_1406: 50S ribosomal protein L1 [K02863]
rplB (SFBM_1393): 50S ribosomal protein L2 [K02886]
rplC (SFBM_1396): 50S ribosomal protein L3 [K02906]
SFBM_1395: 50S ribosomal protein L4 [K02926]
rplE (SFBM_1384): 50S ribosomal protein L5 [K02931]
SFBM_1381: 50S ribosomal protein L6 [K02933]
SFBM_1484: 50S ribosomal protein L9 [K02939]
SFBM_1405: 50S ribosomal protein L10 [K02864]
rplK (SFBM_1407): 50S ribosomal protein L11 [K02867]
rplL (SFBM_1404): 50S ribosomal protein L7/L12 [K02935]
rplM (SFBM_1363): 50S ribosomal protein L13 [K02871]
rplN (SFBM_1386): ribosomal protein L14 [K02874]
SFBM_1377: 50S ribosomal protein L15 [K02876]
SFBM_1389: 50S ribosomal protein L16 [K02878]
rplQ (SFBM_1368): 50S ribosomal protein L17 [K02879]
rplR (SFBM_1380): 50S ribosomal protein L18 [K02881]
rplS (SFBM_0672): 50S ribosomal protein L19 [K02884]
rplT (SFBM_0474): 50S ribosomal protein L20 [K02887]
SFBM_0422: 50S ribosomal protein L21 [K02888]
rplV (SFBM_1391): 50S ribosomal protein L22 [K02890]
SFBM_1394: 50S ribosomal protein L23 [K02892]
rplX (SFBM_1385): 50S ribosomal protein L24 [K02895]
SFBM_0926: ribosomal 5S rRNA E-loop binding protein Ctc/L25/TL5 [K02897]
rpmA (SFBM_0424): 50S ribosomal protein L27 [K02899]
SFBM_0616: 50S ribosomal protein L28 [K02902]
SFBM_1388: ribosomal protein L29 [K02904]
SFBM_1378: ribosomal protein L30 [K02907]
rpmE (SFBM_1284): 50S ribosomal protein L31 [K02909]
rpmF (SFBM_0628): 50S ribosomal protein L32 [K02911]
rpmG (SFBM_1410): 50S ribosomal protein L33 [K02913]
SFBM_1515: 50S ribosomal protein L34 [K02914]
SFBM_0473: 50S ribosomal protein L35 [K02916]

This pathway is Ribosome - Candidatus Arthromitus sp. SFB-mouse-Japan.
KEGG pathway asf03010
Class: Genetic Information Processing > Translation
